Aminosugar metabolism in Streptococcus sobrinus TCI 16
Subsystem of AGORA2 Streptococcus sobrinus TCI 16, a genome-scale metabolic model of Streptococcus sobrinus TCI 16, version 2.01. It holds 10 reactions and 8 genes.

1. N-Acetylglucosamine-6-Phosphate Deacetylase (AGDC), EC 3.5.1.25
   N-acetyl-D-glucosamine 6-phosphate(2-) + H2O => Acetate + D-Glucosamine 6-phosphate  (cytosol)
   Genes: IYY_RS0105170

2. Glucosamine-6-Phosphate Deaminase (G6PDA), EC 3.5.99.6
   D-Glucosamine 6-phosphate + H2O => D-Fructose 6-phosphate + Ammonium  (cytosol)
   Genes: IYY_RS0102995

3. Glutamine-Fructose-6-Phosphate Transaminase (GF6PTA), EC 2.6.1.16
   D-Fructose 6-phosphate + L-glutamine => D-Glucosamine 6-phosphate + L-glutamate  (cytosol)
   Genes: IYY_RS0108855

4. CMP Sialic Acid Synthase (CMPSAS), EC 2.7.7.43
   N-acetylneuraminate + CTP => CMP-N-acetyl-beta-neuraminate(2-) + Diphosphate  (cytosol)
   Genes: IYY_RS0101045

5. UDP-N-Acetylglucosamine Diphosphorylase (UAGDP), EC 2.7.7.23
   N-Acetyl-D-glucosamine 1-phosphate + H+ + UTP => Diphosphate + UDP-N-acetyl-alpha-D-glucosamine(2-)  (cytosol)

6. UDP-N-acetylglucosamine 2-epimerase (UAG2E), EC 5.1.3.14
   UDP-N-acetyl-alpha-D-glucosamine(2-) <=> UDP-N-acetyl-D-mannosamine  (cytosol)

7. beta-1,4-N-acetylmannosaminyltransferase (UACMAMAT), EC 2.4.1.187
   UDP-N-acetyl-D-mannosamine + Undecaprenyl diphospho N-acetyl-glucosamine <=> N-Acetyl-beta-D-mannosaminyl-1,4-N-acetyl-D- glucosaminyldiphosphoundecaprenol + H+ + UDP  (cytosol)

8. UDP-N-Acetylglucosamine 4-Epimerase (UAG4E), EC 5.1.3.7
   UDP-N-acetyl-alpha-D-glucosamine(2-) <=> UDP-N-acetyl-D-galactosamine(2-)  (cytosol)
   Genes: IYY_RS0103440

9. UDP-N-acetylglucosamine 1-carboxyvinyltransferase (EC 2.5.1.7) (UAGCVT_r)
   Phosphoenolpyruvate + UDP-N-acetyl-alpha-D-glucosamine(2-) <=> phosphate + UDP-N-acetyl-3-O-(1-carboxyvinyl)-D-glucosamine  (cytosol)
   Genes: IYY_RS0100245 or IYY_RS0101930

10. UDPgalactopyranose mutase (UDPGALM), EC 5.4.99.9
   UDP-D-galactose(2-) => UDP-D-galacto-1,4-furanose  (cytosol)
   Genes: IYY_RS0105095

Genes: IYY_RS0105170, IYY_RS0101045, IYY_RS0102995, IYY_RS0108855, IYY_RS0103440, IYY_RS0100245, IYY_RS0101930, IYY_RS0105095